iECSE_1348 (pascalaldo/bigg_models_data): Reactions with no subsystem
Organism: an organism or community that the file does not name
20 reactions and 25 genes.

1. DsbC:glutathione thiotransferase
   protein disulfide isomerase II (oxidized) + 2 Reduced glutathione => protein disulfide isomerase II (reduced) + Oxidized glutathione  (periplasm)
   Genes: ECSE_3156

2. DsbD reductase
   fused thiol:disulfide interchange protein (oxidized) + Reduced thioredoxin => fused thiol:disulfide interchange protein (reduced) + Oxidized thioredoxin  (cytosol)
   Genes: (ECSE_4435 and ECSE_2871) or (ECSE_4435 and ECSE_4063)

3. DsbG:glutathione thiotransferase
   periplasmic disulfide isomerase/thiol-disulphide oxidase (oxidized) + 2 Reduced glutathione => periplasmic disulfide isomerase/thiol-disulphide oxidase (reduced) + Oxidized glutathione  (periplasm)
   Genes: ECSE_0672

4. glutaredoxin reductase, EC 1.8.4.2
   glutaredoxin (oxidized) + 2 Reduced glutathione => glutaredoxin (reduced) + Oxidized glutathione  (cytosol)
   Genes: ECSE_1127 or ECSE_3892 or ECSE_1777 or ECSE_0907

5. L-Lactate dehydrogenase (ubiquinone)
   L-Lactate + Ubiquinone-8 => Pyruvate + Ubiquinol-8  (cytosol)
   Genes: ECSE_3887 or (ECSE_0323 and ECSE_0324 and ECSE_0325)

6. L-Lactate dehydrogenase (menaquinone)
   L-Lactate + Menaquinone 8 => Menaquinol 8 + Pyruvate  (cytosol)
   Genes: ECSE_3887 or (ECSE_0323 and ECSE_0324 and ECSE_0325)

7. E. coli biomass objective function (iJO1366) - WT - with 53.95 GAM estimate
   0.000223 10-Formyltetrahydrofolate [cytosol] + 0.000223 2-Demethylmenaquinol 8 [cytosol] + 2.5e-05 [2Fe-2S] iron-sulfur cluster [cytosol] + 0.000248 [4Fe-4S] iron-sulfur cluster [cytosol] + 0.000223 5-Methyltetrahydrofolate [cytosol] + 0.000279 Acetyl-CoA [cytosol] + 0.000223 Adenosylcobalamin [cytosol] + 0.499149 L-Alanine [cytosol] + 0.000223 S-Adenosyl-L-methionine [cytosol] + 0.28742 L-Arginine [cytosol] + 0.234232 L-Asparagine [cytosol] + 0.234232 L-Aspartate [cytosol] + 54.12 ATP [cytosol] + 0.000116 bis-molybdopterin guanine dinucleotide [cytosol] + 2e-06 Biotin [cytosol] + 0.004952 Calcium [cytosol] + 0.000223 chorismate [cytosol] + 0.004952 Chloride [cytosol] + 0.002944 cardiolipin (tetrahexadecanoyl, n-C16:0) [periplasm] + 0.00229 cardiolipin (tetrahexadec-9-enoyl, n-C16:1) [periplasm] + 0.00118 cardiolipin (tetraoctadec-11-enoyl, n-C18:1) [periplasm] + 0.000168 CoA [cytosol] + 2.4e-05 Co2+ [cytosol] + 0.008151 core oligosaccharide lipid A [extracellular space] + 0.129799 CTP [cytosol] + 0.000674 Cu2+ [cytosol] + 0.088988 L-Cysteine [cytosol] + 0.024805 dATP [cytosol] + 0.025612 dCTP [cytosol] + 0.025612 dGTP [cytosol] + 0.024805 dTTP [cytosol] + 0.000223 Enterochelin [cytosol] + 0.000223 FAD [cytosol] + 0.006388 Fe2+ [cytosol] + 0.007428 Fe3+ [cytosol] + 0.255712 L-Glutamine [cytosol] + 0.255712 L-Glutamate [cytosol] + 0.595297 Glycine [cytosol] + 0.154187 Glycogen [cytosol] + 0.000223 Reduced glutathione [cytosol] + 0.209121 GTP [cytosol] + 48.7529 H2O [cytosol] + 0.000223 Heme O [cytosol] + 0.092056 L-Histidine [cytosol] + 0.282306 L-Isoleucine [cytosol] + 0.18569 potassium [cytosol] + 0.437778 L-Leucine [cytosol] + 3e-06 lipoate (protein bound) [cytosol] + 0.333448 L-Lysine [cytosol] + 3.1e-05 Malonyl-CoA [cytosol] + 0.149336 L-Methionine [cytosol] + 0.008253 magnesium [cytosol] + 0.000223 5,10-Methylenetetrahydrofolate [cytosol] + 0.000658 Mn2+ [cytosol] + 7e-06 Molybdate [cytosol] + 7e-06 molybdopterin cytosine dinucleotide [cytosol] + 7e-06 molybdopterin guanine dinucleotide [cytosol] + 0.000223 Menaquinol 8 [cytosol] + 0.001345 two linked disacharide tripeptide murein units (uncrosslinked, middle of chain) [periplasm] + 0.000605 two disacharide linked murein units, tripeptide crosslinked tetrapeptide (A2pm->D-ala) (middle of chain) [periplasm] + 0.005381 two linked disacharide tetrapeptide murein units (uncrosslinked, middle of chain) [periplasm] + 0.005448 two disacharide linked murein units, tetrapeptide corsslinked tetrapeptide (A2pm->D-ala) (middle of chain) [periplasm] + 0.000673 three disacharide linked murein units (tetrapeptide crosslinked tetrapeptide (A2pm->D-ala) & tetrapeptide corsslinked tetrapeptide (A2pm->D-ala)) (middle of chain) [periplasm] + 0.001787 NAD+ [cytosol] + 4.5e-05 NADH [cytosol] + 0.000112 NADP+ [cytosol] + 0.000335 NADPH [cytosol] + 0.012379 Ammonium [cytosol] + 0.000307 nickel [cytosol] + 0.012366 phosphatidylethanolamine (dihexadecanoyl, n-C16:0) [cytosol] + 0.031798 phosphatidylethanolamine (dihexadecanoyl, n-C16:0) [periplasm] + 0.009618 phosphatidylethanolamine (dihexadec-9enoyl, n-C16:1) [cytosol] + 0.024732 phosphatidylethanolamine (dihexadec-9enoyl, n-C16:1) [periplasm] + 0.004957 phosphatidylethanolamine (dioctadec-11-enoyl, n-C18:1) [cytosol] + 0.012747 phosphatidylethanolamine (dioctadec-11-enoyl, n-C18:1) [periplasm] + 0.005707 Phosphatidylglycerol (dihexadecanoyl, n-C16:0) [cytosol] + 0.004892 Phosphatidylglycerol (dihexadecanoyl, n-C16:0) [periplasm] + 0.004439 Phosphatidylglycerol (dihexadec-9-enoyl, n-C16:1) [cytosol] + 0.003805 Phosphatidylglycerol (dihexadec-9-enoyl, n-C16:1) [periplasm] + 0.002288 Phosphatidylglycerol (dioctadec-11-enoyl, n-C18:1) [cytosol] + 0.001961 Phosphatidylglycerol (dioctadec-11-enoyl, n-C18:1) [periplasm] + 0.180021 L-Phenylalanine [cytosol] + 0.000223 Protoheme [cytosol] + 0.214798 L-Proline [cytosol] + 0.03327 Putrescine [cytosol] + 0.000223 Pyridoxal 5'-phosphate [cytosol] + 0.000223 Ubiquinol-8 [cytosol] + 0.000223 Riboflavin [cytosol] + 0.209684 L-Serine [cytosol] + 0.000223 Siroheme [cytosol] + 0.004126 Sulfate [cytosol] + 0.006744 Spermidine [cytosol] + 9.8e-05 Succinyl-CoA [cytosol] + 0.000223 5,6,7,8-Tetrahydrofolate [cytosol] + 0.000223 Thiamine diphosphate [cytosol] + 0.246506 L-Threonine [cytosol] + 0.055234 L-Tryptophan [cytosol] + 0.133993 L-Tyrosine [cytosol] + 5.5e-05 Undecaprenyl diphosphate [cytosol] + 0.140101 UTP [cytosol] + 0.411184 L-Valine [cytosol] + 0.000324 Zinc [cytosol] => 53.95 ADP [cytosol] + 53.95 H+ [cytosol] + 53.9459 Phosphate [cytosol] + 0.749831 Diphosphate [cytosol]

8. Phosphonate hydrogenase (periplasm)
   H2O + Phosphonate => H2 + Phosphate  (periplasm)
   Genes: ECSE_0404

9. superoxide dismutase, EC 1.15.1.1
   2 H+ + 2 Superoxide anion => Hydrogen peroxide + O2  (periplasm)
   Genes: ECSE_1769 Closed in the default model.

10. urocanate hydratase
   H2O + Urocanate => 4-Imidazolone-5-propanoate  (cytosol) Closed in the default model.

11. flavodoxin reductase NADPH, EC 1.19.1.1, 1.19.1.
   flavodoxin-oxidized + H+ + NADPH => flavodoxin-reduced + NADP+  (cytosol)
   Genes: (ECSE_0746 and ECSE_4213) or (ECSE_3158 and ECSE_4213)

12. glutathione peroxidase
   2 Reduced glutathione + Hydrogen peroxide => Oxidized glutathione + 2 H2O  (cytosol)
   Genes: ECSE_1835

13. Octadecenoyl coa cis trans isomerization
   Octadecenoyl-CoA (n-C18:1CoA) => trans-Octadec-2-enoyl-CoA  (cytosol)
   Genes: ECSE_4132

14. Flavin NAD P H reductase
   FAD + H+ + NADH => FADH2 + NAD+  (cytosol)
   Genes: ECSE_4620

15. Valine pyruvate aminotransferase
   3-Methyl-2-oxobutanoate + L-Alanine => Pyruvate + L-Valine  (cytosol)
   Genes: ECSE_3848

16. E. coli biomass objective function (iJO1366) - core - with 53.95 GAM estimate
   0.000223 10-Formyltetrahydrofolate [cytosol] + 2.6e-05 [2Fe-2S] iron-sulfur cluster [cytosol] + 0.000223 2-Octaprenyl-6-hydroxyphenol [cytosol] + 0.00026 [4Fe-4S] iron-sulfur cluster [cytosol] + 0.513689 L-Alanine [cytosol] + 0.000223 S-Adenosyl-L-methionine [cytosol] + 0.295792 L-Arginine [cytosol] + 0.241055 L-Asparagine [cytosol] + 0.241055 L-Aspartate [cytosol] + 54.1248 ATP [cytosol] + 0.000122 bis-molybdopterin guanine dinucleotide [cytosol] + 2e-06 Biotin [cytosol] + 0.005205 Calcium [cytosol] + 0.005205 Chloride [cytosol] + 0.000576 CoA [cytosol] + 2.5e-05 Co2+ [cytosol] + 0.133508 CTP [cytosol] + 0.000709 Cu2+ [cytosol] + 0.09158 L-Cysteine [cytosol] + 0.026166 dATP [cytosol] + 0.027017 dCTP [cytosol] + 0.027017 dGTP [cytosol] + 0.026166 dTTP [cytosol] + 0.000223 FAD [cytosol] + 0.006715 Fe2+ [cytosol] + 0.007808 Fe3+ [cytosol] + 0.26316 L-Glutamine [cytosol] + 0.26316 L-Glutamate [cytosol] + 0.612638 Glycine [cytosol] + 0.215096 GTP [cytosol] + 48.6015 H2O [cytosol] + 0.094738 L-Histidine [cytosol] + 0.290529 L-Isoleucine [cytosol] + 0.195193 potassium [cytosol] + 0.019456 KDO(2)-lipid IV(A) [extracellular space] + 0.450531 L-Leucine [cytosol] + 0.343161 L-Lysine [cytosol] + 0.153686 L-Methionine [cytosol] + 0.008675 magnesium [cytosol] + 0.000223 5,10-Methylenetetrahydrofolate [cytosol] + 0.000691 Mn2+ [cytosol] + 7e-06 Molybdate [cytosol] + 0.013894 two disacharide linked murein units, pentapeptide crosslinked tetrapeptide (A2pm->D-ala) (middle of chain) [periplasm] + 0.001831 NAD+ [cytosol] + 0.000447 NADP+ [cytosol] + 0.013013 Ammonium [cytosol] + 0.000323 nickel [cytosol] + 0.017868 phosphatidylethanolamine (dihexadecanoyl, n-C16:0) [cytosol] + 0.045946 phosphatidylethanolamine (dihexadecanoyl, n-C16:0) [periplasm] + 0.054154 phosphatidylethanolamine (dihexadec-9enoyl, n-C16:1) [cytosol] + 0.02106 phosphatidylethanolamine (dihexadec-9enoyl, n-C16:1) [periplasm] + 0.185265 L-Phenylalanine [cytosol] + 0.000223 Protoheme [cytosol] + 0.221055 L-Proline [cytosol] + 0.000223 Pyridoxal 5'-phosphate [cytosol] + 0.000223 Riboflavin [cytosol] + 0.215792 L-Serine [cytosol] + 0.000223 Siroheme [cytosol] + 0.004338 Sulfate [cytosol] + 0.000223 5,6,7,8-Tetrahydrofolate [cytosol] + 0.000223 Thiamine diphosphate [cytosol] + 0.253687 L-Threonine [cytosol] + 0.056843 L-Tryptophan [cytosol] + 0.137896 L-Tyrosine [cytosol] + 5.5e-05 Undecaprenyl diphosphate [cytosol] + 0.144104 UTP [cytosol] + 0.423162 L-Valine [cytosol] + 0.000341 Zinc [cytosol] => 53.95 ADP [cytosol] + 53.95 H+ [cytosol] + 53.9457 Phosphate [cytosol] + 0.773903 Diphosphate [cytosol]

17. tetradecenoyl coa cis trans isomerization
   Tetradecenoyl-CoA (n-C14:1CoA) => trans-Tetradec-2-enoyl-CoA  (cytosol)
   Genes: ECSE_4132

18. adenylate kinase
   ATP + dAMP <=> ADP + dADP  (cytosol)
   Genes: ECSE_0499

19. 2-oxo-hept-3-ene-1,7-dioate hydratase
   2-Hydroxyhepta-2-4-dienedioate + H2O <=> 2,4-Dihydroxyhept-2-enedioate  (cytosol)
   Genes: ECSE_4625

20. beta-fructofuranosidase
   H2O + Sucrose 6-phosphate => D-Fructose + D-Glucose 6-phosphate  (cytosol)
   Genes: ECSE_2660